Pyruvate metabolism in Gardnerella vaginalis
Subsystem of 2702.164 (emmamglass/bacterialvaginosis_interactions), a genome-scale metabolic model of Gardnerella vaginalis. It holds 4 reactions and 4 genes.
The model file names no subsystems; reactions are grouped by the subsystem or pathway that their identifiers have in BiGG, VMH, KEGG or MetaCyc, so a group may be only a fragment of its pathway.
Identifiers like gvg:HMPREF0421_20976 are KEGG genes, often of other species, which seem to stand in for this genome's matching genes.

- NTP + Pyruvate <=> NDP + Phosphoenolpyruvate + H+ in the cytosol. NTP:pyruvate O2-phosphotransferase (EC 2.7.1.40), encoded by gvg:HMPREF0421_20976.
- H2O + CO2 + Phosphoenolpyruvate <=> Phosphate + Oxaloacetate + H+ in the cytosol. Phosphoenolpyruvate Carboxylase (EC 4.1.1.31), encoded by gvh:HMPREF9231_0029.
- (R)-S-Lactoylglutathione + H2O <=> GSH + D-Lactate + H+ in the cytosol. Glyoxalase Ii (EC 3.1.2.6), encoded by ptt:VY86_02615.
- CoA + Pyruvate <=> Acetyl-CoA + Formate in the cytosol. Pyruvate Formate Lyase (EC 2.3.1.54), encoded by gvg:HMPREF0421_20633.

Genes: gvg:HMPREF0421_20976, ptt:VY86_02615, gvg:HMPREF0421_20633, gvh:HMPREF9231_0029